AGORA2 Kocuria rhizophila DC2201: Citric acid cycle
Organism: Kocuria rhizophila DC2201
19 reactions and 24 genes.
Reactions are grouped by the subsystem they have in other AGORA2 strains.

1. aconitase (half-reaction A, Citrate hydro-lyase) (ACONTa), EC 4.2.1.3
   Citrate <=> cis-Aconitate + H2O  (cytoplasm)
   Genes: g.1142.peg.508 and g.1142.peg.508

2. aconitase (half-reaction B, Isocitrate hydro-lyase) (ACONTb), EC 4.2.1.3
   cis-Aconitate + H2O <=> Isocitrate  (cytoplasm)
   Genes: g.1142.peg.508 and g.1142.peg.508

3. Isocitrate Dehydrogenase (NADP) (ICDHy), EC 1.1.1.42
   Isocitrate + NADP+ => 2-Oxoglutarate + CO2 + NADPH  (cytoplasm)
   Genes: 378753.5.776_10.peg or 378753.5.776_10.peg

4. 2-oxoglutarate dehydrogenase (r0163c), EC 1.2.4.2
   2-Oxoglutarate + H+ + Thiamine diphosphate => 3-Carboxy-1-hydroxypropyl-ThPP + CO2  (cytoplasm)
   Genes: 378753.5.917_12_11.peg or 378753.5.917_12_11.peg

5. 3-Carboxy-1-hydroxypropyl-ThPP:lipoamide (3CARLPDH), EC 1.2.4.2
   3-Carboxy-1-hydroxypropyl-ThPP + lipoamide <=> S-Succinyldihydrolipoamide + Thiamine diphosphate  (cytoplasm)
   Genes: 378753.5.917_12_11.peg or 378753.5.917_12_11.peg

6. Isocitrate lyase (ICL), EC 4.1.3.1
   Isocitrate => glyoxylate + Succinate  (cytoplasm)
   Genes: 378753.5.217_41.peg

7. succinate dehydrogenase (SUCD1), EC 1.3.5.2
   FAD + Succinate <=> FADH2 + Fumarate  (cytoplasm)
   Genes: g.1142.peg.15 or g.1142.peg.875 or ((g.1142.peg.2143 or g.1142.peg.5) and (g.1142.peg.722 or g.1142.peg.2284 or g.1142.peg.1373) and unknown gene)

8. fumarate reductase (FRD7), EC 1.3.99.1
   Fumarate + Ubiquinol-8 => Ubiquinone-8 + Succinate  (cytoplasm)

9. succinate dehydrogenase (irreversible) (SUCDi), EC 1.3.5.2
   Ubiquinone-8 + Succinate => Fumarate + Ubiquinol-8  (cytoplasm)
   Genes: 378753.5.1793_29.peg or 378753.5.1794_33.peg or 378753.5.252_30.peg or 378753.5.727_30.peg

10. Fumarase (FUM), EC 4.2.1.2
   Fumarate + H2O <=> L-malate  (cytoplasm)
   Genes: 378753.5.1760_36.peg

11. (S)-Malate:FAD oxidoreductase, irreversible (MALFADOi)
   FAD + L-malate => FADH2 + Oxaloacetate  (cytoplasm)
   Genes: g.1142.peg.2193

12. Malate Dehydrogenase (MDH), EC 1.1.1.299, 1.1.1.37
   L-malate + NAD+ <=> H+ + NADH + Oxaloacetate  (cytoplasm)
   Genes: 378753.5.774_38.peg

13. ITP oxaloacetate carboxy lyase adding ITP phosphoenolpyruvate forming, irreversible (OAACLi)
   ITP(3-) + Oxaloacetate => CO2 + IDP(3-) + Phosphoenolpyruvate  (cytoplasm)
   Genes: g.1142.peg.798

14. Oxaloacetate synthase, reversible (OAASr), EC 2.3.3.1, 2.3.3.3, 4.1.3.7
   Citrate + CoA + H+ <=> Acetyl-CoA + H2O + Oxaloacetate  (cytoplasm)
   Genes: 378753.5.800.peg

15. succinate dehydrogenase (irreversible) (menaquinone8) (SUCDimq)
   Menaquinone 8 + Succinate => Fumarate + Menaquinol 8  (cytoplasm)
   Genes: 378753.5.1793_29.peg or 378753.5.1794_33.peg or 378753.5.252_30.peg or 378753.5.727_30.peg

16. succinyl-CoA synthetase (ADP-forming) (SUCOAS), EC 6.2.1.5
   ATP + CoA + Succinate <=> ADP + phosphate + Succinyl-CoA  (cytoplasm)
   Genes: 378753.5.1821_20.peg or 378753.5.1822_21.peg

17. succinyl-CoA:enzyme N6-(dihydrolipoyl)lysine S-succinyltransferase, irreversible (r0556ci)
   dihydrolipoamide + Succinyl-CoA => S-Succinyldihydrolipoamide + CoA  (cytoplasm)
   Genes: 378753.5.917_12_11.peg or 378753.5.917_12_11.peg

18. Citrate Lyase (CITL), EC 4.1.3.6
   Citrate => Acetate + Oxaloacetate  (cytoplasm)
   Genes: g.1142.peg.1700 or g.1142.peg.1010

19. succinate dehyrdogenase (SUCD4), EC 1.3.99.1
   FADH2 + Ubiquinone-8 <=> FAD + Ubiquinol-8  (cytoplasm)
   Genes: ((g.1142.peg.2143 or g.1142.peg.5) and (g.1142.peg.1373 or g.1142.peg.2284 or g.1142.peg.722)) or g.1142.peg.15 or g.1142.peg.875

Genes: 378753.5.917_12_11.peg, g.1142.peg.508, g.1142.peg.1700, g.1142.peg.1010, 378753.5.1760_36.peg, 378753.5.776_10.peg, 378753.5.217_41.peg, g.1142.peg.2193, 378753.5.774_38.peg, g.1142.peg.798, 378753.5.800.peg, g.1142.peg.15, g.1142.peg.875, g.1142.peg.2143, g.1142.peg.5, g.1142.peg.722, g.1142.peg.2284, g.1142.peg.1373, 378753.5.1793_29.peg, 378753.5.1794_33.peg, 378753.5.252_30.peg, 378753.5.727_30.peg, 378753.5.1821_20.peg, 378753.5.1822_21.peg